NAD Metabolism in Comamonas aquatica CJG
Subsystem of EMBL GEMs Comamonas aquatica CJG, a genome-scale metabolic model of Comamonas aquatica CJG. It holds 4 reactions and 3 genes.
The model file names no subsystems; reactions are grouped by the subsystem or pathway that their identifiers have in BiGG, VMH, KEGG or MetaCyc, so a group may be only a fragment of its pathway.

reaction | equation | compartment | EC | gene rule | PMID
NADS2: Nicotinate-mononucleotide adenylyltransferase | ATP + Deamino-NAD+ + L-Glutamine + H2O => AMP + L-Glutamate + H+ + NAD+ + Diphosphate | cytosol | 6.3.5.1 | WP_045265888.1 or WP_045266524.1 | -
NMNHYD: Nicotinamide ribonucleotide phosphohydrolase | H2O + NMN => Phosphate + N Ribosylnicotinamide C11H15N2O5 | cytosol | 3.1.3.5 | WP_045266041.1 | -
NP1: Nucleotide phosphatase | H+ + Nicotinate + Alpha-D-Ribose 1-phosphate => Phosphate + Nicotinate D-ribonucleoside | cytosol | 2.4.2.1 | - | -
NICRNS: Nicotinate D-ribonucleotide synthase (ATP) | ATP + Nicotinate D-ribonucleoside => ADP + H+ + Nicotinate D-ribonucleotide | cytosol | 2.7.1.173 | WP_045266041.1 | -